One subsystem of AGORA 1.03 Anaerobiospirillum succiniciproducens DSM 640001, a genome-scale metabolic model of Anaerobiospirillum succiniciproducens DSM 640001: 11 reactions and 10 genes.

1. Deoxyribokinase, EC 2.7.1.15
   ATP + 2-deoxy-D-ribose -> 2-deoxy-D-ribose 5-phosphate(2-) + ADP + H+  (cytosol)
   Genes: g.207031.CDS.511

2. 2-dehydro-3-deoxy-D-gluconate-6-phosphate
   2-Dehydro-3-deoxy-D-gluconate 6-phosphate <-> Glyceraldehyde 3-phosphate + pyruvate  (cytosol)
   Genes: g.207031.CDS.1830 and g.207031.CDS.1830

3. Transaldolase, EC 2.2.1.2
   Glyceraldehyde 3-phosphate + Sedoheptulose 7-phosphate <-> D-Erythrose 4-phosphate + D-Fructose 6-phosphate  (cytosol)
   Genes: g.207031.CDS.1098

4. Sedoheptulose 1,7-bisphosphate D-glyceraldehyde-3-phosphate-lyase, EC 4.1.2, 4.1.2.13
   Sedoheptulose 1,7-bisphosphate <-> Dihydroxyacetone phosphate + D-Erythrose 4-phosphate  (cytosol)
   Genes: g.207031.CDS.1076

5. Transketolase, EC 2.2.1.1
   D-Erythrose 4-phosphate + D-xylulose 5-phosphate(2-) <-> D-Fructose 6-phosphate + Glyceraldehyde 3-phosphate  (cytosol)
   Genes: g.207031.CDS.1695

6. Transketolase, EC 2.2.1.1
   alpha-D-Ribose 5-phosphate + D-xylulose 5-phosphate(2-) <-> Glyceraldehyde 3-phosphate + Sedoheptulose 7-phosphate  (cytosol)
   Genes: g.207031.CDS.1695

7. ATPSedoheptulose 7-phosphate 1-phosphotransferase, EC 2.7.1, 2.7.1.11
   ATP + Sedoheptulose 7-phosphate -> ADP + H+ + Sedoheptulose 1,7-bisphosphate  (cytosol)
   Genes: g.207031.CDS.1150

8. Ribokinase, EC 2.7.1.15
   ATP + D-ribose -> ADP + H+ + alpha-D-Ribose 5-phosphate  (cytosol)
   Genes: g.207031.CDS.511

9. Phosphoribosylpyrophosphate Synthetase, EC 2.7.6.1
   ATP + alpha-D-Ribose 5-phosphate <-> AMP + H+ + 5-Phospho-alpha-D-ribose 1-diphosphate  (cytosol)
   Genes: g.207031.CDS.35

10. Ribose-5-Phosphate Isomerase, EC 5.3.1.6
   alpha-D-Ribose 5-phosphate <-> D-ribulose 5-phosphate(2-)  (cytosol)
   Genes: g.207031.CDS.1794

11. Ribulose 5-Phosphate 3-Epimerase, EC 5.1.3.1
   D-ribulose 5-phosphate(2-) <-> D-xylulose 5-phosphate(2-)  (cytosol)
   Genes: g.207031.CDS.2008 or g.207031.CDS.1104

Subsystem: Pentose phosphate pathway